One subsystem of SRR9275538.asm1 (Gibbons-Lab/2021_microbiome_course_data), a genome-scale metabolic model of an organism or community that the file does not name: 3 reactions and 2 genes.
The model file names no subsystems; reactions are grouped by the subsystem or pathway that their identifiers have in BiGG, VMH, KEGG or MetaCyc, so a group may be only a fragment of its pathway.

reaction | equation | compartment | EC | gene rule | PMID
L-aspartate oxidase | L-Aspartate + Nicotinamide adenine dinucleotide → 2 H+ + Iminoaspartate + Nicotinamide adenine dinucleotide - reduced | cytosol | 1.4.1.21 | k141_78_66 | -
L-aspartate oxidase | L-Aspartate + Nicotinamide adenine dinucleotide phosphate → 2 H+ + Iminoaspartate + Nicotinamide adenine dinucleotide phosphate - reduced | cytosol | 1.4.1.21 | k141_78_66 | -
NAPRTase (rev) | H+ + Nicotinate + 5-Phospho-alpha-D-ribose 1-diphosphate ⇌ Nicotinate D-ribonucleotide + Diphosphate | cytosol | 2.4.2.11 | k141_84_23 | -

Genes: k141_78_66, k141_84_23

Subsystem: Nicotinate and nicotinamide metabolism